L-lysine biosynthesis I in an organism or community that the file does not name
Subsystem of iMb5G_B1 (SBRG/bigg_models_data), a genome-scale metabolic model of an organism or community that the file does not name. It holds 6 reactions and 5 genes.

- pyruvate + L-aspartate-semialdehyde => H2O + H+ + (4S)-4-hydroxy-2,3,4,5-tetrahydro-(2S)-dipicolinate in the cytoplasm. dihydrodipicolinate synthase (EC 4.3.3.7), encoded by METBU_RS0103080.
- H+ + NADPH + (4S)-4-hydroxy-2,3,4,5-tetrahydro-(2S)-dipicolinate => H2O + NADP+ + (S)-2,3,4,5-tetrahydrodipicolinate in the cytoplasm. dihydrodipicolinate reductase (nadph) (EC 1.17.1.8), no gene assigned.
- H2O + (S)-2,3,4,5-tetrahydrodipicolinate + succinyl-CoA => CoA + N-succinyl-2-amino-6-ketopimelate in the cytoplasm. tetrahydrodipicolinate succinylase (EC 2.3.1.117), encoded by METBU_RS0106385.
- L-glutamate + N-succinyl-2-amino-6-ketopimelate => 2-oxoglutarate + N-succinyl-L,L-2,6-diaminopimelate in the cytoplasm. succinyldiaminopimelate transaminase (EC 2.6.1.17), encoded by METBU_RS0106380.
- H2O + N-succinyl-L,L-2,6-diaminopimelate => succinate + L,L-diaminopimelate in the cytoplasm. succinyl-diaminopimelate desuccinylase (EC 3.5.1.18), encoded by METBU_RS0106405.
- L,L-diaminopimelate => meso-diaminopimelate in the cytoplasm. diaminopimelate epimerase (EC 5.1.1.7), encoded by METBU_RS0102405.